EC_HMR_wBiomass (SysBioChalmers/EnzymeConstrained_humanModels): Transport (part 61 of 102)
Organism: Homo sapiens
22879 reactions.
The model file names no subsystems; reactions are grouped by the subsystem or pathway that their identifiers have in BiGG, VMH, KEGG or MetaCyc, so a group may be only a fragment of its pathway.

13783. (No1) (HMR_8302No1)
   fucfucgalacglcgalacglcgal14acglcgalgluside heparan sulfate [Golgi apparatus] + 2 UDP-galactose [Golgi apparatus] + 0.000106838 prot_P16442 [peroxisome] → galgalfucfucgalacglcgalacglcgal14acglcgalgluside heparan sulfate [Golgi apparatus] + 2 UDP [Golgi apparatus]

13784. (No2) (HMR_8301No2)
   0.0793651 prot_Q10981 [peroxisome] + pmet_HMR_8301 [Golgi apparatus] → fucfucgalacglcgalacglcgal14acglcgalgluside heparan sulfate [Golgi apparatus] + 2 GDP [Golgi apparatus]

13785. (No1) (HMR_8305No1)
   nLc6Cer [Golgi apparatus] + UDP-N-acetylglucosamine [Golgi apparatus] + 0.136166 prot_Q9NY97 [peroxisome] → nLc7Cer [Golgi apparatus] + UDP [Golgi apparatus]

13786. (No1) (HMR_8306No1)
   nLc7Cer [Golgi apparatus] + UDP-galactose [Golgi apparatus] + 6.29786 prot_Q9Y2A9 [peroxisome] → nLc8Cer [Golgi apparatus] + UDP [Golgi apparatus]

13787. (No1) (HMR_8307No1)
   GDP-L-fucose [Golgi apparatus] + nLc8Cer [Golgi apparatus] + 0.0396825 prot_Q9Y231 [peroxisome] → fucgalacglc13galacglcgal14acglcgalgluside heparan sulfate [Golgi apparatus] + GDP [Golgi apparatus]

13788. (No1) (HMR_8308No1)
   fucgalacglc13galacglcgal14acglcgalgluside heparan sulfate [Golgi apparatus] + GDP-L-fucose [Golgi apparatus] + 0.0396825 prot_Q9Y231 [peroxisome] → fucfucgalacglc13galacglcgal14acglcgalgluside heparan sulfate [Golgi apparatus] + GDP [Golgi apparatus]

13789. (No1) (HMR_8309No1)
   fucfucgalacglc13galacglcgal14acglcgalgluside heparan sulfate [Golgi apparatus] + GDP-L-fucose [Golgi apparatus] + 0.0396825 prot_Q9Y231 [peroxisome] → fucfucfucgalacglc13galacglcgal14acglcgalgluside heparan sulfate [Golgi apparatus] + GDP [Golgi apparatus]

13790. (No1) (HMR_8316No1)
   nLc6Cer [Golgi apparatus] + UDP-N-acetylglucosamine [Golgi apparatus] + 0.000298686 prot_Q8N0V5 [peroxisome] → G00077 [Golgi apparatus] + UDP [Golgi apparatus]

13791. (No1) (HMR_8317No1)
   G00077 [Golgi apparatus] + UDP-galactose [Golgi apparatus] + 6.29786 prot_Q9Y2A9 [peroxisome] → iso-nLc8Cer [cytosol] + UDP [Golgi apparatus]

13792. (No1) (HMR_8318No1)
   8.68056e-06 prot_Q11206 [peroxisome] + pmet_HMR_8318 [Golgi apparatus] → acngalacglcgalgluside heparan sulfate [Golgi apparatus] + CMP [Golgi apparatus]

13793. (No1) (HMR_8319No1)
   acngalacglcgalgluside heparan sulfate [Golgi apparatus] + GDP-L-fucose [Golgi apparatus] + 3.46356e-05 prot_P21217 [peroxisome] → GDP [Golgi apparatus] + IV3Neu5Ac,III4Fuc-Lc4Cer [Golgi apparatus]

13794. (No2) (HMR_8318No2)
   8.68056e-06 prot_Q11203 [peroxisome] + pmet_HMR_8318 [Golgi apparatus] → acngalacglcgalgluside heparan sulfate [Golgi apparatus] + CMP [Golgi apparatus]

13795. (No1) (HMR_8332No1)
   GDP-L-fucose [Golgi apparatus] + nLc6Cer [Golgi apparatus] + 0.0396825 prot_Q9Y231 [peroxisome] → GDP [Golgi apparatus] + V3Fuc-nLc6Cer [Golgi apparatus]

13796. (No1) (HMR_8333No1)
   GDP-L-fucose [Golgi apparatus] + V3Fuc-nLc6Cer [Golgi apparatus] + 0.0396825 prot_Q9Y231 [peroxisome] → fucfuc132galacglcgal14acglcgalgluside heparan sulfate [Golgi apparatus] + GDP [Golgi apparatus]

13797. (No1) (HMR_8334No1)
   GDP-L-fucose [Golgi apparatus] + nLc6Cer [Golgi apparatus] + 0.0396825 prot_Q9Y231 [peroxisome] → GDP [Golgi apparatus] + III3Fuc-nLc6Cer [Golgi apparatus]

13798. (No1) (HMR_8337No1)
   CMP-N-acetylneuraminate [Golgi apparatus] + nLc6Cer [Golgi apparatus] + 8.68056e-06 prot_Q9Y274 [peroxisome] → CMP [Golgi apparatus] + VI3NeuAc-nLc6Cer [Golgi apparatus]

13799. (No1) (HMR_3992No1)
   pmet_HMR_3992 [cytosol] + 9.25926e-07 prot_Q7L1T6 [peroxisome] → 2 ferrocytochrome B5 [cytosol] + NAD+ [cytosol]

13800. (No2) (HMR_3992No2)
   pmet_HMR_3992 [cytosol] + 9.25926e-07 prot_P00387 [peroxisome] → 2 ferrocytochrome B5 [cytosol] + NAD+ [cytosol]

13801. (No3) (HMR_3992No3)
   pmet_HMR_3992 [cytosol] + 9.25926e-07 prot_Q9UHQ9 [peroxisome] → 2 ferrocytochrome B5 [cytosol] + NAD+ [cytosol]

13802. (No4) (HMR_3992No4)
   pmet_HMR_3992 [cytosol] + 9.25926e-07 prot_Q6BCY4 [peroxisome] → 2 ferrocytochrome B5 [cytosol] + NAD+ [cytosol]

13803. (No5) (HMR_3992No5)
   pmet_HMR_3992 [cytosol] + 9.25926e-07 prot_Q6IPT4 [peroxisome] → 2 ferrocytochrome B5 [cytosol] + NAD+ [cytosol]

13804. (No1) (HMR_4252No1)
   9.61169e-07 prot_P15309 [peroxisome] + pmet_HMR_4252 [cytosol] → nicotinate D-ribonucleoside [cytosol] + Pi [cytosol]

13805. (No1) (HMR_4662No1)
   nicotinate D-ribonucleoside [cytosol] + Pi [cytosol] + 2.52525e-06 prot_P00491 [peroxisome] → H+ [cytosol] + nicotinate [cytosol] + ribose-1-phosphate [cytosol]

13806. (No2) (HMR_4252No2)
   9.61169e-07 prot_P49902 [peroxisome] + pmet_HMR_4252 [cytosol] → nicotinate D-ribonucleoside [cytosol] + Pi [cytosol]

13807. (No3) (HMR_4252No3)
   9.61169e-07 prot_Q9BXI3 [peroxisome] + pmet_HMR_4252 [cytosol] → nicotinate D-ribonucleoside [cytosol] + Pi [cytosol]

13808. (No4) (HMR_4252No4)
   0.00115741 prot_Q9H0P0 [peroxisome] + pmet_HMR_4252 [cytosol] → nicotinate D-ribonucleoside [cytosol] + Pi [cytosol]

13809. (No5) (HMR_4252No5)
   2.86074e-07 prot_Q8TCD5 [peroxisome] + pmet_HMR_4252 [cytosol] → nicotinate D-ribonucleoside [cytosol] + Pi [cytosol]

13810. (No6) (HMR_4252No6)
   9.61169e-07 prot_P21589 [peroxisome] + pmet_HMR_4252 [cytosol] → nicotinate D-ribonucleoside [cytosol] + Pi [cytosol]

13811. (No7) (HMR_4252No7)
   9.61169e-07 prot_Q969T7 [peroxisome] + pmet_HMR_4252 [cytosol] → nicotinate D-ribonucleoside [cytosol] + Pi [cytosol]

13812. (No8) (HMR_4252No8)
   2.86074e-07 prot_Q9NYW8 [peroxisome] + pmet_HMR_4252 [cytosol] → nicotinate D-ribonucleoside [cytosol] + Pi [cytosol]

13813. (No9) (HMR_4252No9)
   9.61169e-07 prot_Q96P26 [peroxisome] + pmet_HMR_4252 [cytosol] → nicotinate D-ribonucleoside [cytosol] + Pi [cytosol]

13814. (No10) (HMR_4252No10)
   2.86074e-07 prot_Q9NPB1 [peroxisome] + pmet_HMR_4252 [cytosol] → nicotinate D-ribonucleoside [cytosol] + Pi [cytosol]

13815. (No1) (HMR_4255No1)
   pmet_HMR_4255 [cytosol] + 0.237417 prot_Q9BQG2 [peroxisome] → AMP [cytosol] + nicotinate ribonucleotide [cytosol]

13816. (No2) (HMR_4255No2)
   2.68709e-06 prot_O14638 [peroxisome] + pmet_HMR_4255 [cytosol] → AMP [cytosol] + nicotinate ribonucleotide [cytosol]

13817. (No3) (HMR_4255No3)
   2.68709e-06 prot_P22413 [peroxisome] + pmet_HMR_4255 [cytosol] → AMP [cytosol] + nicotinate ribonucleotide [cytosol]

13818. (No1) (HMR_4257No1)
   pmet_HMR_4257 [cytosol] + 5.55556e-05 prot_Q9BZQ4 [peroxisome] → deamido-NAD [cytosol] + PPi [cytosol]

13819. (No1) (HMR_4261No1)
   ATP [cytosol] + deamido-NAD [cytosol] + NH3 [cytosol] + 9.57854e-05 prot_Q6IA69 [peroxisome] → AMP [cytosol] + NAD+ [cytosol] + PPi [cytosol]

13820. (No2) (HMR_4257No2)
   pmet_HMR_4257 [cytosol] + 5.15358e-06 prot_Q96T66 [peroxisome] → deamido-NAD [cytosol] + PPi [cytosol]

13821. (No3) (HMR_4257No3)
   pmet_HMR_4257 [cytosol] + 5.55556e-05 prot_Q9HAN9 [peroxisome] → deamido-NAD [cytosol] + PPi [cytosol]

13822. (No1) (HMR_4263No1)
   H2O [cytosol] + NAD+ [cytosol] + 1.66334 prot_Q9BQG2 [peroxisome] → AMP [cytosol] + H+ [cytosol] + nicotinamide D-ribonucleotide [cytosol]

13823. (No1) (HMR_4264No1)
   9.61169e-07 prot_P15309 [peroxisome] + pmet_HMR_4264 [cytosol] → nicotinamide ribonucleoside [cytosol] + Pi [cytosol]

13824. (No2) (HMR_4264No2)
   9.61169e-07 prot_P49902 [peroxisome] + pmet_HMR_4264 [cytosol] → nicotinamide ribonucleoside [cytosol] + Pi [cytosol]

13825. (No3) (HMR_4264No3)
   9.61169e-07 prot_Q9BXI3 [peroxisome] + pmet_HMR_4264 [cytosol] → nicotinamide ribonucleoside [cytosol] + Pi [cytosol]

13826. (No4) (HMR_4264No4)
   0.00115741 prot_Q9H0P0 [peroxisome] + pmet_HMR_4264 [cytosol] → nicotinamide ribonucleoside [cytosol] + Pi [cytosol]

13827. (No5) (HMR_4264No5)
   2.86074e-07 prot_Q8TCD5 [peroxisome] + pmet_HMR_4264 [cytosol] → nicotinamide ribonucleoside [cytosol] + Pi [cytosol]

13828. (No6) (HMR_4264No6)
   9.61169e-07 prot_P21589 [peroxisome] + pmet_HMR_4264 [cytosol] → nicotinamide ribonucleoside [cytosol] + Pi [cytosol]

13829. (No7) (HMR_4264No7)
   9.61169e-07 prot_Q969T7 [peroxisome] + pmet_HMR_4264 [cytosol] → nicotinamide ribonucleoside [cytosol] + Pi [cytosol]

13830. (No8) (HMR_4264No8)
   9.61169e-07 prot_Q96P26 [peroxisome] + pmet_HMR_4264 [cytosol] → nicotinamide ribonucleoside [cytosol] + Pi [cytosol]

13831. (No9) (HMR_4264No9)
   2.86074e-07 prot_Q9NPB1 [peroxisome] + pmet_HMR_4264 [cytosol] → nicotinamide ribonucleoside [cytosol] + Pi [cytosol]

13832. (No1) (HMR_4265No1)
   pmet_HMR_4265 [cytosol] + 0.000163399 prot_Q9NPI5 [peroxisome] → ADP [cytosol] + H+ [cytosol] + nicotinamide D-ribonucleotide [cytosol]

13833. (No2) (HMR_4265No2)
   pmet_HMR_4265 [cytosol] + 0.000163399 prot_Q9NWW6 [peroxisome] → ADP [cytosol] + H+ [cytosol] + nicotinamide D-ribonucleotide [cytosol]

13834. (No1) (HMR_4267No1)
   5.55556e-05 prot_Q9BZQ4 [peroxisome] + pmet_HMR_4267 [mitochondria] → NAD+ [mitochondria] + PPi [mitochondria]

13835. (No2) (HMR_4267No2)
   5.15358e-06 prot_Q96T66 [peroxisome] + pmet_HMR_4267 [mitochondria] → NAD+ [mitochondria] + PPi [mitochondria]

13836. (No3) (HMR_4267No3)
   5.55556e-05 prot_Q9HAN9 [peroxisome] + pmet_HMR_4267 [mitochondria] → NAD+ [mitochondria] + PPi [mitochondria]

13837. (No1) (HMR_4268No1)
   pmet_HMR_4268 [mitochondria] + 0.000103648 prot_O95544 [peroxisome] → ADP [mitochondria] + NADP+ [mitochondria]

13838. (No2) (HMR_4268No2)
   pmet_HMR_4268 [mitochondria] + 0.000103648 prot_Q4G0N4 [peroxisome] → ADP [mitochondria] + NADP+ [mitochondria]

13839. (No1) (HMR_4269No1)
   0.000103648 prot_O95544 [peroxisome] + pmet_HMR_4269 [cytosol] → ADP [cytosol] + NADP+ [cytosol]

13840. (No2) (HMR_4269No2)
   0.000103648 prot_Q4G0N4 [peroxisome] + pmet_HMR_4269 [cytosol] → ADP [cytosol] + NADP+ [cytosol]

13841. (No1) (HMR_4270No1)
   9.61169e-07 prot_P15309 [peroxisome] + pmet_HMR_4270 [cytosol] → NAD+ [cytosol] + Pi [cytosol]

13842. (No2) (HMR_4270No2)
   pmet_HMR_4270 [cytosol] + 1.15741e-06 prot_P13686 [peroxisome] → NAD+ [cytosol] + Pi [cytosol]

13843. (No3) (HMR_4270No3)
   1.15741e-06 prot_P24666 [peroxisome] + pmet_HMR_4270 [cytosol] → NAD+ [cytosol] + Pi [cytosol]

13844. (No4) (HMR_4270No4)
   pmet_HMR_4270 [cytosol] + 6.03865e-06 prot_Q8TE99 [peroxisome] → NAD+ [cytosol] + Pi [cytosol]

13845. (No5) (HMR_4270No5)
   pmet_HMR_4270 [cytosol] + 1.15741e-06 prot_Q9NPH0 [peroxisome] → NAD+ [cytosol] + Pi [cytosol]

13846. (No6) (HMR_4270No6)
   pmet_HMR_4270 [cytosol] + 1.15741e-06 prot_Q6ZNF0 [peroxisome] → NAD+ [cytosol] + Pi [cytosol]

13847. (No1) (HMR_4271No1)
   H+ [cytosol] + NADH [mitochondria] + NADP+ [mitochondria] + 3.39997e-06 prot_Q13423 [peroxisome] → H+ [mitochondria] + NAD+ [mitochondria] + NADPH [mitochondria]

13848. (No1) (HMR_4279No1)
   0.000103648 prot_O95544 [peroxisome] + pmet_HMR_4279 [nucleus] → ADP [nucleus] + NADP+ [nucleus]

13849. (No2) (HMR_4279No2)
   0.000103648 prot_Q4G0N4 [peroxisome] + pmet_HMR_4279 [nucleus] → ADP [nucleus] + NADP+ [nucleus]

13850. (No1) (HMR_7142No1)
   pmet_HMR_7142 [extracellular] + 0.000490196 prot_P28907 [peroxisome] → ADP-ribose [extracellular] + H+ [extracellular] + nicotinamide [extracellular]

13851. (No2) (HMR_7142No2)
   pmet_HMR_7142 [extracellular] + 4.79754e-06 prot_Q10588 [peroxisome] → ADP-ribose [extracellular] + H+ [extracellular] + nicotinamide [extracellular]

13852. (No1) (HMR_7143No1)
   0.000490196 prot_P28907 [peroxisome] + pmet_HMR_7143 [cytosol] → ADP-ribose [cytosol] + H+ [cytosol] + nicotinamide [cytosol]

13853. (No2) (HMR_7143No2)
   4.79754e-06 prot_Q10588 [peroxisome] + pmet_HMR_7143 [cytosol] → ADP-ribose [cytosol] + H+ [cytosol] + nicotinamide [cytosol]

13854. (No1) (HMR_7623No1)
   1.66135e-07 prot_Q8N6T7 [peroxisome] + pmet_HMR_7623 [cytosol] → omega-N-(ADP-D-ribosyl)-L-arginine [cytosol] + H+ [cytosol] + nicotinamide [cytosol]

13855. (No1) (HMR_7624No1)
   omega-N-(ADP-D-ribosyl)-L-arginine [cytosol] + H2O [cytosol] + 6.61376e-05 prot_P54922 [peroxisome] → L-arginine [cytosol] + ADP-ribose [cytosol]

13856. (No2) (HMR_7623No2)
   pmet_HMR_7623 [cytosol] + 2.62055e-05 prot_Q93070 [peroxisome] → omega-N-(ADP-D-ribosyl)-L-arginine [cytosol] + H+ [cytosol] + nicotinamide [cytosol]

13857. (No3) (HMR_7623No3)
   pmet_HMR_7623 [cytosol] + 2.62055e-05 prot_P52961 [peroxisome] → omega-N-(ADP-D-ribosyl)-L-arginine [cytosol] + H+ [cytosol] + nicotinamide [cytosol]

13858. (No4) (HMR_7623No4)
   pmet_HMR_7623 [cytosol] + 2.62055e-05 prot_Q13508 [peroxisome] → omega-N-(ADP-D-ribosyl)-L-arginine [cytosol] + H+ [cytosol] + nicotinamide [cytosol]

13859. (No5) (HMR_7623No5)
   pmet_HMR_7623 [cytosol] + 2.62055e-05 prot_Q96L15 [peroxisome] → omega-N-(ADP-D-ribosyl)-L-arginine [cytosol] + H+ [cytosol] + nicotinamide [cytosol]

13860. (No1) (HMR_7625No1)
   1.66135e-07 prot_Q8N6T7 [peroxisome] + pmet_HMR_7625 [cytosol] → N(omega)-(ADP-D-ribosyl)-L-arginine [cytosol] + nicotinamide [cytosol]

13861. (No1) (HMR_7626No1)
   H2O [cytosol] + N(omega)-(ADP-D-ribosyl)-L-arginine [cytosol] + 6.61376e-05 prot_P54922 [peroxisome] → ADP-ribose [cytosol] + arginine [cytosol]

13862. (No2) (HMR_7625No2)
   2.62055e-05 prot_Q93070 [peroxisome] + pmet_HMR_7625 [cytosol] → N(omega)-(ADP-D-ribosyl)-L-arginine [cytosol] + nicotinamide [cytosol]

13863. (No3) (HMR_7625No3)
   2.62055e-05 prot_P52961 [peroxisome] + pmet_HMR_7625 [cytosol] → N(omega)-(ADP-D-ribosyl)-L-arginine [cytosol] + nicotinamide [cytosol]

13864. (No4) (HMR_7625No4)
   2.62055e-05 prot_Q13508 [peroxisome] + pmet_HMR_7625 [cytosol] → N(omega)-(ADP-D-ribosyl)-L-arginine [cytosol] + nicotinamide [cytosol]

13865. (No5) (HMR_7625No5)
   2.62055e-05 prot_Q96L15 [peroxisome] + pmet_HMR_7625 [cytosol] → N(omega)-(ADP-D-ribosyl)-L-arginine [cytosol] + nicotinamide [cytosol]

13866. (No1) (HMR_7627No1)
   0.000490196 prot_P28907 [peroxisome] + pmet_HMR_7627 [cytosol] → ADP-ribose-2-phosphate [cytosol] + H+ [cytosol] + nicotinamide [cytosol]

13867. (No2) (HMR_7627No2)
   9.13976e-05 prot_Q10588 [peroxisome] + pmet_HMR_7627 [cytosol] → ADP-ribose-2-phosphate [cytosol] + H+ [cytosol] + nicotinamide [cytosol]

13868. (No1) (HMR_8788No1)
   0.000490196 prot_P28907 [peroxisome] + pmet_HMR_8788 [extracellular] → ADP-ribose-2-phosphate [extracellular] + H+ [extracellular] + nicotinamide [extracellular]

13869. (No2) (HMR_8788No2)
   9.13976e-05 prot_Q10588 [peroxisome] + pmet_HMR_8788 [extracellular] → ADP-ribose-2-phosphate [extracellular] + H+ [extracellular] + nicotinamide [extracellular]

13870. (No1) (HMR_8790No1)
   ATP [nucleus] + H+ [nucleus] + nicotinamide D-ribonucleotide [nucleus] + 5.55556e-05 prot_Q9HAN9 [peroxisome] → NAD+ [nucleus] + PPi [nucleus]

13871. (No1) (HMR_4500No1)
   apo-[ACP] [cytosol] + CoA [cytosol] + 9.92063e-05 prot_Q9NRN7 [peroxisome] → [ACP] [cytosol] + PAP [cytosol]

13872. (No1) (HMR_4714No1)
   pmet_HMR_4714 [cytosol] + 0.000131027 prot_Q9H999 [peroxisome] → ADP [cytosol] + phosphopantetheine [cytosol]

13873. (No2) (HMR_4714No2)
   pmet_HMR_4714 [cytosol] + 0.000131027 prot_Q9BZ23 [peroxisome] → ADP [cytosol] + phosphopantetheine [cytosol]

13874. (No3) (HMR_4714No3)
   pmet_HMR_4714 [cytosol] + 0.000131027 prot_Q8TE04 [peroxisome] → ADP [cytosol] + phosphopantetheine [cytosol]

13875. (No4) (HMR_4714No4)
   pmet_HMR_4714 [cytosol] + 0.000131027 prot_Q9NVE7 [peroxisome] → ADP [cytosol] + phosphopantetheine [cytosol]

13876. (No1) (HMR_4715No1)
   0.000131027 prot_Q9H999 [peroxisome] + pmet_HMR_4715 [mitochondria] → ADP [mitochondria] + phosphopantetheine [mitochondria]

13877. (No1) (HMR_4734No1)
   ATP [mitochondria] + phosphopantetheine [mitochondria] + 0.00577501 prot_Q13057 [peroxisome] → dephospho-CoA [mitochondria] + PPi [mitochondria]

13878. (No1) (HMR_4058No1)
   ATP [mitochondria] + dephospho-CoA [mitochondria] + 0.00577501 prot_Q13057 [peroxisome] → ADP [mitochondria] + CoA [mitochondria]

13879. (No2) (HMR_4715No2)
   0.000131027 prot_Q9BZ23 [peroxisome] + pmet_HMR_4715 [mitochondria] → ADP [mitochondria] + phosphopantetheine [mitochondria]

13880. (No3) (HMR_4715No3)
   0.000131027 prot_Q8TE04 [peroxisome] + pmet_HMR_4715 [mitochondria] → ADP [mitochondria] + phosphopantetheine [mitochondria]

13881. (No4) (HMR_4715No4)
   0.000131027 prot_Q9NVE7 [peroxisome] + pmet_HMR_4715 [mitochondria] → ADP [mitochondria] + phosphopantetheine [mitochondria]

13882. (No1) (HMR_4716No1)
   2.10438e-05 prot_Q92947 [peroxisome] + pmet_HMR_4716 [cytosol] → CO2 [cytosol] + pantetheine [cytosol]

13883. (No2) (HMR_4716No2)
   pmet_HMR_4716 [cytosol] + 2.10438e-05 prot_Q6PIF2 [peroxisome] → CO2 [cytosol] + pantetheine [cytosol]

13884. (No1) (HMR_4717No1)
   pmet_HMR_4717 [cytosol] + 1.66135e-07 prot_O95497 [peroxisome] → cysteamine [cytosol] + pantothenate [cytosol]

13885. (No2) (HMR_4717No2)
   pmet_HMR_4717 [cytosol] + 1.66135e-07 prot_O95498 [peroxisome] → cysteamine [cytosol] + pantothenate [cytosol]

13886. (No1) (HMR_4718No1)
   0.000131027 prot_Q9H999 [peroxisome] + pmet_HMR_4718 [cytosol] → ADP [cytosol] + D-4-phosphopantothenate [cytosol]

13887. (No2) (HMR_4718No2)
   0.000131027 prot_Q9BZ23 [peroxisome] + pmet_HMR_4718 [cytosol] → ADP [cytosol] + D-4-phosphopantothenate [cytosol]

13888. (No3) (HMR_4718No3)
   0.000131027 prot_Q8TE04 [peroxisome] + pmet_HMR_4718 [cytosol] → ADP [cytosol] + D-4-phosphopantothenate [cytosol]

13889. (No4) (HMR_4718No4)
   0.000131027 prot_Q9NVE7 [peroxisome] + pmet_HMR_4718 [cytosol] → ADP [cytosol] + D-4-phosphopantothenate [cytosol]

13890. (No1) (HMR_4730No1)
   0.832431 prot_Q9H999 [peroxisome] + pmet_HMR_4730 [cytosol] → ATP [cytosol] + N-pantothenoylcysteine [cytosol]

13891. (No2) (HMR_4730No2)
   0.832431 prot_Q9BZ23 [peroxisome] + pmet_HMR_4730 [cytosol] → ATP [cytosol] + N-pantothenoylcysteine [cytosol]

13892. (No3) (HMR_4730No3)
   0.832431 prot_Q8TE04 [peroxisome] + pmet_HMR_4730 [cytosol] → ATP [cytosol] + N-pantothenoylcysteine [cytosol]

13893. (No4) (HMR_4730No4)
   0.832431 prot_Q9NVE7 [peroxisome] + pmet_HMR_4730 [cytosol] → ATP [cytosol] + N-pantothenoylcysteine [cytosol]

13894. (No1) (HMR_4731No1)
   0.832431 prot_Q9H999 [peroxisome] + pmet_HMR_4731 [mitochondria] → ATP [mitochondria] + N-pantothenoylcysteine [mitochondria]

13895. (No2) (HMR_4731No2)
   0.832431 prot_Q9BZ23 [peroxisome] + pmet_HMR_4731 [mitochondria] → ATP [mitochondria] + N-pantothenoylcysteine [mitochondria]

13896. (No3) (HMR_4731No3)
   0.832431 prot_Q8TE04 [peroxisome] + pmet_HMR_4731 [mitochondria] → ATP [mitochondria] + N-pantothenoylcysteine [mitochondria]

13897. (No4) (HMR_4731No4)
   0.832431 prot_Q9NVE7 [peroxisome] + pmet_HMR_4731 [mitochondria] → ATP [mitochondria] + N-pantothenoylcysteine [mitochondria]

13898. (No1) (HMR_4732No1)
   2.68709e-06 prot_O14638 [peroxisome] + pmet_HMR_4732 [cytosol] → AMP [cytosol] + phosphopantetheine [cytosol]

13899. (No2) (HMR_4732No2)
   2.68709e-06 prot_P22413 [peroxisome] + pmet_HMR_4732 [cytosol] → AMP [cytosol] + phosphopantetheine [cytosol]

13900. (No1) (HMR_7731No1)
   CoA [lysosome] + H2O [lysosome] + 1.15741e-06 prot_P11117 [peroxisome] → dephospho-CoA [lysosome] + Pi [lysosome]

13901. (No1) (HMR_0663No1)
   pmet_HMR_0663 [cytosol] + 1.00766e-06 prot_Q15147 [peroxisome] → 1,2-diacylglycerol-LD-PI pool [cytosol] + inositol-1-phosphate [cytosol]

13902. (No1) (HMR_4308No1)
   inositol-1-phosphate [cytosol] + 0.000925926 prot_Q9NPH2 [peroxisome] → glucose-6-phosphate [cytosol]

13903. (No2) (HMR_0663No2)
   pmet_HMR_0663 [cytosol] + 1.00766e-06 prot_Q4KWH8 [peroxisome] → 1,2-diacylglycerol-LD-PI pool [cytosol] + inositol-1-phosphate [cytosol]

13904. (No3) (HMR_0663No3)
   pmet_HMR_0663 [cytosol] + 1.00766e-06 prot_Q9BRC7 [peroxisome] → 1,2-diacylglycerol-LD-PI pool [cytosol] + inositol-1-phosphate [cytosol]

13905. (No4) (HMR_0663No4)
   pmet_HMR_0663 [cytosol] + 1.00766e-06 prot_Q15111 [peroxisome] → 1,2-diacylglycerol-LD-PI pool [cytosol] + inositol-1-phosphate [cytosol]

13906. (No5) (HMR_0663No5)
   pmet_HMR_0663 [cytosol] + 1.00766e-06 prot_P19174 [peroxisome] → 1,2-diacylglycerol-LD-PI pool [cytosol] + inositol-1-phosphate [cytosol]

13907. (No6) (HMR_0663No6)
   pmet_HMR_0663 [cytosol] + 1.00766e-06 prot_Q00722 [peroxisome] → 1,2-diacylglycerol-LD-PI pool [cytosol] + inositol-1-phosphate [cytosol]

13908. (No7) (HMR_0663No7)
   pmet_HMR_0663 [cytosol] + 1.00766e-06 prot_Q9P212 [peroxisome] → 1,2-diacylglycerol-LD-PI pool [cytosol] + inositol-1-phosphate [cytosol]

13909. (No8) (HMR_0663No8)
   pmet_HMR_0663 [cytosol] + 1.00766e-06 prot_Q86YW0 [peroxisome] → 1,2-diacylglycerol-LD-PI pool [cytosol] + inositol-1-phosphate [cytosol]

13910. (No9) (HMR_0663No9)
   pmet_HMR_0663 [cytosol] + 1.00766e-06 prot_O75038 [peroxisome] → 1,2-diacylglycerol-LD-PI pool [cytosol] + inositol-1-phosphate [cytosol]

13911. (No10) (HMR_0663No10)
   pmet_HMR_0663 [cytosol] + 1.00766e-06 prot_Q01970 [peroxisome] → 1,2-diacylglycerol-LD-PI pool [cytosol] + inositol-1-phosphate [cytosol]

13912. (No11) (HMR_0663No11)
   pmet_HMR_0663 [cytosol] + 1.00766e-06 prot_Q9UPR0 [peroxisome] → 1,2-diacylglycerol-LD-PI pool [cytosol] + inositol-1-phosphate [cytosol]

13913. (No12) (HMR_0663No12)
   pmet_HMR_0663 [cytosol] + 1.00766e-06 prot_Q8N3E9 [peroxisome] → 1,2-diacylglycerol-LD-PI pool [cytosol] + inositol-1-phosphate [cytosol]

13914. (No13) (HMR_0663No13)
   pmet_HMR_0663 [cytosol] + 1.00766e-06 prot_Q9NQ66 [peroxisome] → 1,2-diacylglycerol-LD-PI pool [cytosol] + inositol-1-phosphate [cytosol]

13915. (No14) (HMR_0663No14)
   pmet_HMR_0663 [cytosol] + 1.00766e-06 prot_P51178 [peroxisome] → 1,2-diacylglycerol-LD-PI pool [cytosol] + inositol-1-phosphate [cytosol]

13916. (No15) (HMR_0663No15)
   pmet_HMR_0663 [cytosol] + 1.00766e-06 prot_P16885 [peroxisome] → 1,2-diacylglycerol-LD-PI pool [cytosol] + inositol-1-phosphate [cytosol]

13917. (No16) (HMR_0663No16)
   pmet_HMR_0663 [cytosol] + 1.00766e-06 prot_Q0VAA5 [peroxisome] → 1,2-diacylglycerol-LD-PI pool [cytosol] + inositol-1-phosphate [cytosol]

13918. (No1) (HMR_6540No1)
   0.000122369 prot_Q9NX62 [peroxisome] + pmet_HMR_6540 [cytosol] → inositol [cytosol] + Pi [cytosol]

13919. (No1) (HMR_0610No1)
   CDP-diacylglycerol-LD-PI pool [cytosol] + inositol [cytosol] + 5.9274e-06 prot_O14735 [peroxisome] → CMP [cytosol] + PI pool [cytosol]

13920. (No1) (HMR_6542No1)
   ATP [cytosol] + PI pool [cytosol] + 0.0234339 prot_Q8NEB9 [peroxisome] → 1-phosphatidyl-1D-myo-inositol-3-phosphate [cytosol] + ADP [cytosol]

13921. (No1) (HMR_6544No1)
   1-phosphatidyl-1D-myo-inositol-3-phosphate [cytosol] + ATP [cytosol] + 7.78089e-07 prot_Q9Y2I7 [peroxisome] → 1-phosphatidyl-myo-inositol-3,5-bisphosphate [cytosol] + ADP [cytosol]

13922. (No1) (HMR_6539No1)
   inositol [cytosol] + O2 [cytosol] + 3.84734e-05 prot_Q9UGB7 [peroxisome] → glucuronate [cytosol] + H2O [cytosol]

13923. (No2) (HMR_6540No2)
   pmet_HMR_6540 [cytosol] + 2.86074e-07 prot_P29218 [peroxisome] → inositol [cytosol] + Pi [cytosol]

13924. (No3) (HMR_6540No3)
   pmet_HMR_6540 [cytosol] + 1.34354e-05 prot_O14732 [peroxisome] → inositol [cytosol] + Pi [cytosol]

13925. (No1) (HMR_6543No1)
   pmet_HMR_6543 [cytosol] + 2.86074e-07 prot_Q9C0I1 [peroxisome] → PI pool [cytosol] + Pi [cytosol]

13926. (No2) (HMR_6543No2)
   pmet_HMR_6543 [cytosol] + 2.86074e-07 prot_Q13496 [peroxisome] → PI pool [cytosol] + Pi [cytosol]

13927. (No1) (HMR_6545No1)
   pmet_HMR_6545 [cytosol] + 2.86074e-07 prot_Q9Y216 [peroxisome] → 1-phosphatidyl-1D-myo-inositol-3-phosphate [cytosol] + Pi [cytosol]

13928. (No2) (HMR_6545No2)
   pmet_HMR_6545 [cytosol] + 0.000111962 prot_Q9NRX4 [peroxisome] → 1-phosphatidyl-1D-myo-inositol-3-phosphate [cytosol] + Pi [cytosol]

13929. (No3) (HMR_6545No3)
   pmet_HMR_6545 [cytosol] + 2.86074e-07 prot_Q13613 [peroxisome] → 1-phosphatidyl-1D-myo-inositol-3-phosphate [cytosol] + Pi [cytosol]

13930. (No4) (HMR_6545No4)
   pmet_HMR_6545 [cytosol] + 2.86074e-07 prot_Q13614 [peroxisome] → 1-phosphatidyl-1D-myo-inositol-3-phosphate [cytosol] + Pi [cytosol]

13931. (No5) (HMR_6545No5)
   pmet_HMR_6545 [cytosol] + 2.86074e-07 prot_Q96EF0 [peroxisome] → 1-phosphatidyl-1D-myo-inositol-3-phosphate [cytosol] + Pi [cytosol]

13932. (No6) (HMR_6545No6)
   pmet_HMR_6545 [cytosol] + 2.86074e-07 prot_Q63HR2 [peroxisome] → 1-phosphatidyl-1D-myo-inositol-3-phosphate [cytosol] + Pi [cytosol]

13933. (No7) (HMR_6545No7)
   pmet_HMR_6545 [cytosol] + 2.86074e-07 prot_Q86UY8 [peroxisome] → 1-phosphatidyl-1D-myo-inositol-3-phosphate [cytosol] + Pi [cytosol]

13934. (No8) (HMR_6545No8)
   pmet_HMR_6545 [cytosol] + 2.86074e-07 prot_Q92562 [peroxisome] → 1-phosphatidyl-1D-myo-inositol-3-phosphate [cytosol] + Pi [cytosol]

13935. (No9) (HMR_6545No9)
   pmet_HMR_6545 [cytosol] + 2.86074e-07 prot_Q32ZL2 [peroxisome] → 1-phosphatidyl-1D-myo-inositol-3-phosphate [cytosol] + Pi [cytosol]

13936. (No10) (HMR_6545No10)
   2.86074e-07 prot_Q8TCD5 [peroxisome] + pmet_HMR_6545 [cytosol] → 1-phosphatidyl-1D-myo-inositol-3-phosphate [cytosol] + Pi [cytosol]

13937. (No11) (HMR_6545No11)
   2.86074e-07 prot_Q9BX95 [peroxisome] + pmet_HMR_6545 [cytosol] → 1-phosphatidyl-1D-myo-inositol-3-phosphate [cytosol] + Pi [cytosol]

13938. (No12) (HMR_6545No12)
   pmet_HMR_6545 [cytosol] + 2.86074e-07 prot_Q05D32 [peroxisome] → 1-phosphatidyl-1D-myo-inositol-3-phosphate [cytosol] + Pi [cytosol]

13939. (No13) (HMR_6545No13)
   pmet_HMR_6545 [cytosol] + 1.07666e-06 prot_Q9UMZ3 [peroxisome] → 1-phosphatidyl-1D-myo-inositol-3-phosphate [cytosol] + Pi [cytosol]

13940. (No14) (HMR_6545No14)
   pmet_HMR_6545 [cytosol] + 2.86074e-07 prot_Q9Y217 [peroxisome] → 1-phosphatidyl-1D-myo-inositol-3-phosphate [cytosol] + Pi [cytosol]

13941. (No15) (HMR_6545No15)
   2.86074e-07 prot_O75319 [peroxisome] + pmet_HMR_6545 [cytosol] → 1-phosphatidyl-1D-myo-inositol-3-phosphate [cytosol] + Pi [cytosol]

13942. (No16) (HMR_6545No16)
   2.86074e-07 prot_A2A3K4 [peroxisome] + pmet_HMR_6545 [cytosol] → 1-phosphatidyl-1D-myo-inositol-3-phosphate [cytosol] + Pi [cytosol]

13943. (No17) (HMR_6545No17)
   pmet_HMR_6545 [cytosol] + 2.86074e-07 prot_Q8NBV4 [peroxisome] → 1-phosphatidyl-1D-myo-inositol-3-phosphate [cytosol] + Pi [cytosol]

13944. (No18) (HMR_6545No18)
   pmet_HMR_6545 [cytosol] + 2.86074e-07 prot_Q8IWX5 [peroxisome] → 1-phosphatidyl-1D-myo-inositol-3-phosphate [cytosol] + Pi [cytosol]

13945. (No19) (HMR_6545No19)
   pmet_HMR_6545 [cytosol] + 2.86074e-07 prot_Q8NCE2 [peroxisome] → 1-phosphatidyl-1D-myo-inositol-3-phosphate [cytosol] + Pi [cytosol]

13946. (No20) (HMR_6545No20)
   pmet_HMR_6545 [cytosol] + 2.86074e-07 prot_O15357 [peroxisome] → 1-phosphatidyl-1D-myo-inositol-3-phosphate [cytosol] + Pi [cytosol]

13947. (No21) (HMR_6545No21)
   pmet_HMR_6545 [cytosol] + 0.000198413 prot_Q10713 [peroxisome] → 1-phosphatidyl-1D-myo-inositol-3-phosphate [cytosol] + Pi [cytosol]

13948. (No22) (HMR_6545No22)
   pmet_HMR_6545 [cytosol] + 1.34354e-05 prot_Q9Y2H2 [peroxisome] → 1-phosphatidyl-1D-myo-inositol-3-phosphate [cytosol] + Pi [cytosol]

13949. (No23) (HMR_6545No23)
   2.86074e-07 prot_Q9NPB1 [peroxisome] + pmet_HMR_6545 [cytosol] → 1-phosphatidyl-1D-myo-inositol-3-phosphate [cytosol] + Pi [cytosol]

13950. (No24) (HMR_6545No24)
   pmet_HMR_6545 [cytosol] + 2.86074e-07 prot_Q8IY26 [peroxisome] → 1-phosphatidyl-1D-myo-inositol-3-phosphate [cytosol] + Pi [cytosol]

13951. (No25) (HMR_6545No25)
   pmet_HMR_6545 [cytosol] + 2.86074e-07 prot_Q9NTJ5 [peroxisome] → 1-phosphatidyl-1D-myo-inositol-3-phosphate [cytosol] + Pi [cytosol]

13952. (No26) (HMR_6545No26)
   pmet_HMR_6545 [cytosol] + 1.07666e-06 prot_Q86V88 [peroxisome] → 1-phosphatidyl-1D-myo-inositol-3-phosphate [cytosol] + Pi [cytosol]

13953. (No1) (HMR_6546No1)
   pmet_HMR_6546 [cytosol] + 0.000100281 prot_Q8TCG2 [peroxisome] → 1-phosphatidyl-1D-myo-inositol-4-phosphate [cytosol] + ADP [cytosol]

13954. (No2) (HMR_6546No2)
   pmet_HMR_6546 [cytosol] + 0.000100281 prot_Q9UBF8 [peroxisome] → 1-phosphatidyl-1D-myo-inositol-4-phosphate [cytosol] + ADP [cytosol]

13955. (No3) (HMR_6546No3)
   pmet_HMR_6546 [cytosol] + 0.000100281 prot_Q9BTU6 [peroxisome] → 1-phosphatidyl-1D-myo-inositol-4-phosphate [cytosol] + ADP [cytosol]

13956. (No4) (HMR_6546No4)
   pmet_HMR_6546 [cytosol] + 0.000100281 prot_P42356 [peroxisome] → 1-phosphatidyl-1D-myo-inositol-4-phosphate [cytosol] + ADP [cytosol]

13957. (No1) (HMR_6547No1)
   2.86074e-07 prot_Q9Y216 [peroxisome] + pmet_HMR_6547 [cytosol] → PI pool [cytosol] + Pi [cytosol]

13958. (No2) (HMR_6547No2)
   0.000111962 prot_Q9NRX4 [peroxisome] + pmet_HMR_6547 [cytosol] → PI pool [cytosol] + Pi [cytosol]

13959. (No3) (HMR_6547No3)
   2.86074e-07 prot_Q13613 [peroxisome] + pmet_HMR_6547 [cytosol] → PI pool [cytosol] + Pi [cytosol]

13960. (No4) (HMR_6547No4)
   2.86074e-07 prot_Q13614 [peroxisome] + pmet_HMR_6547 [cytosol] → PI pool [cytosol] + Pi [cytosol]

13961. (No5) (HMR_6547No5)
   2.86074e-07 prot_Q96EF0 [peroxisome] + pmet_HMR_6547 [cytosol] → PI pool [cytosol] + Pi [cytosol]

13962. (No6) (HMR_6547No6)
   2.86074e-07 prot_Q63HR2 [peroxisome] + pmet_HMR_6547 [cytosol] → PI pool [cytosol] + Pi [cytosol]

13963. (No7) (HMR_6547No7)
   2.86074e-07 prot_Q86UY8 [peroxisome] + pmet_HMR_6547 [cytosol] → PI pool [cytosol] + Pi [cytosol]

13964. (No8) (HMR_6547No8)
   2.86074e-07 prot_Q92562 [peroxisome] + pmet_HMR_6547 [cytosol] → PI pool [cytosol] + Pi [cytosol]

13965. (No9) (HMR_6547No9)
   2.86074e-07 prot_Q32ZL2 [peroxisome] + pmet_HMR_6547 [cytosol] → PI pool [cytosol] + Pi [cytosol]

13966. (No10) (HMR_6547No10)
   2.86074e-07 prot_Q8TCD5 [peroxisome] + pmet_HMR_6547 [cytosol] → PI pool [cytosol] + Pi [cytosol]

13967. (No11) (HMR_6547No11)
   2.86074e-07 prot_Q9BX95 [peroxisome] + pmet_HMR_6547 [cytosol] → PI pool [cytosol] + Pi [cytosol]

13968. (No12) (HMR_6547No12)
   2.86074e-07 prot_Q05D32 [peroxisome] + pmet_HMR_6547 [cytosol] → PI pool [cytosol] + Pi [cytosol]

13969. (No13) (HMR_6547No13)
   1.07666e-06 prot_Q9UMZ3 [peroxisome] + pmet_HMR_6547 [cytosol] → PI pool [cytosol] + Pi [cytosol]

13970. (No14) (HMR_6547No14)
   2.86074e-07 prot_Q9Y217 [peroxisome] + pmet_HMR_6547 [cytosol] → PI pool [cytosol] + Pi [cytosol]

13971. (No15) (HMR_6547No15)
   2.86074e-07 prot_O75319 [peroxisome] + pmet_HMR_6547 [cytosol] → PI pool [cytosol] + Pi [cytosol]

13972. (No16) (HMR_6547No16)
   2.86074e-07 prot_A2A3K4 [peroxisome] + pmet_HMR_6547 [cytosol] → PI pool [cytosol] + Pi [cytosol]

13973. (No17) (HMR_6547No17)
   2.86074e-07 prot_Q8NBV4 [peroxisome] + pmet_HMR_6547 [cytosol] → PI pool [cytosol] + Pi [cytosol]

13974. (No18) (HMR_6547No18)
   2.86074e-07 prot_Q8IWX5 [peroxisome] + pmet_HMR_6547 [cytosol] → PI pool [cytosol] + Pi [cytosol]

13975. (No19) (HMR_6547No19)
   2.86074e-07 prot_Q8NCE2 [peroxisome] + pmet_HMR_6547 [cytosol] → PI pool [cytosol] + Pi [cytosol]

13976. (No20) (HMR_6547No20)
   2.86074e-07 prot_O15357 [peroxisome] + pmet_HMR_6547 [cytosol] → PI pool [cytosol] + Pi [cytosol]

13977. (No21) (HMR_6547No21)
   0.000198413 prot_Q10713 [peroxisome] + pmet_HMR_6547 [cytosol] → PI pool [cytosol] + Pi [cytosol]

13978. (No22) (HMR_6547No22)
   1.34354e-05 prot_Q9Y2H2 [peroxisome] + pmet_HMR_6547 [cytosol] → PI pool [cytosol] + Pi [cytosol]

13979. (No23) (HMR_6547No23)
   2.86074e-07 prot_Q9NPB1 [peroxisome] + pmet_HMR_6547 [cytosol] → PI pool [cytosol] + Pi [cytosol]

13980. (No24) (HMR_6547No24)
   2.86074e-07 prot_Q8IY26 [peroxisome] + pmet_HMR_6547 [cytosol] → PI pool [cytosol] + Pi [cytosol]

13981. (No25) (HMR_6547No25)
   2.86074e-07 prot_Q9NTJ5 [peroxisome] + pmet_HMR_6547 [cytosol] → PI pool [cytosol] + Pi [cytosol]

13982. (No26) (HMR_6547No26)
   1.07666e-06 prot_Q86V88 [peroxisome] + pmet_HMR_6547 [cytosol] → PI pool [cytosol] + Pi [cytosol]

13983. (No1) (HMR_6548No1)
   pmet_HMR_6548 [cytosol] + 7.78089e-07 prot_O00443 [peroxisome] → 1-phosphatidyl-1D-myo-inositol-3,4-bisphosphate [cytosol] + ADP [cytosol]

13984. (No2) (HMR_6548No2)
   pmet_HMR_6548 [cytosol] + 7.78089e-07 prot_O00750 [peroxisome] → 1-phosphatidyl-1D-myo-inositol-3,4-bisphosphate [cytosol] + ADP [cytosol]

13985. (No3) (HMR_6548No3)
   pmet_HMR_6548 [cytosol] + 7.78089e-07 prot_O75747 [peroxisome] → 1-phosphatidyl-1D-myo-inositol-3,4-bisphosphate [cytosol] + ADP [cytosol]

13986. (No4) (HMR_6548No4)
   pmet_HMR_6548 [cytosol] + 7.78089e-07 prot_Q8WYR1 [peroxisome] → 1-phosphatidyl-1D-myo-inositol-3,4-bisphosphate [cytosol] + ADP [cytosol]

13987. (No1) (HMR_6549No1)
   pmet_HMR_6549 [cytosol] + 2.86074e-07 prot_Q96PE3 [peroxisome] → 1-phosphatidyl-1D-myo-inositol-3-phosphate [cytosol] + Pi [cytosol]

13988. (No2) (HMR_6549No2)
   pmet_HMR_6549 [cytosol] + 2.86074e-07 prot_O15327 [peroxisome] → 1-phosphatidyl-1D-myo-inositol-3-phosphate [cytosol] + Pi [cytosol]

13989. (No1) (HMR_6550No1)
   pmet_HMR_6550 [cytosol] + 0.00231481 prot_Q6XPS3 [peroxisome] → 1-phosphatidyl-1D-myo-inositol-4-phosphate [cytosol] + Pi [cytosol]

13990. (No2) (HMR_6550No2)
   pmet_HMR_6550 [cytosol] + 0.00231481 prot_P60484 [peroxisome] → 1-phosphatidyl-1D-myo-inositol-4-phosphate [cytosol] + Pi [cytosol]

13991. (No1) (HMR_6551No1)
   pmet_HMR_6551 [cytosol] + 0.00172249 prot_O14986 [peroxisome] → ADP [cytosol] + phosphatidylinositol-4,5-bisphosphate [cytosol]

13992. (No2) (HMR_6551No2)
   pmet_HMR_6551 [cytosol] + 0.00172249 prot_Q99755 [peroxisome] → ADP [cytosol] + phosphatidylinositol-4,5-bisphosphate [cytosol]

13993. (No3) (HMR_6551No3)
   pmet_HMR_6551 [cytosol] + 0.00172249 prot_Q5T9C9 [peroxisome] → ADP [cytosol] + phosphatidylinositol-4,5-bisphosphate [cytosol]

13994. (No4) (HMR_6551No4)
   pmet_HMR_6551 [cytosol] + 0.00172249 prot_O60331 [peroxisome] → ADP [cytosol] + phosphatidylinositol-4,5-bisphosphate [cytosol]

13995. (No1) (HMR_6552No1)
   pmet_HMR_6552 [cytosol] + 0.00026344 prot_O15056 [peroxisome] → 1-phosphatidyl-1D-myo-inositol-4-phosphate [cytosol] + Pi [cytosol]

13996. (No2) (HMR_6552No2)
   pmet_HMR_6552 [cytosol] + 0.00026344 prot_Q01968 [peroxisome] → 1-phosphatidyl-1D-myo-inositol-4-phosphate [cytosol] + Pi [cytosol]

13997. (No3) (HMR_6552No3)
   0.000198413 prot_Q10713 [peroxisome] + pmet_HMR_6552 [cytosol] → 1-phosphatidyl-1D-myo-inositol-4-phosphate [cytosol] + Pi [cytosol]

13998. (No4) (HMR_6552No4)
   pmet_HMR_6552 [cytosol] + 0.00026344 prot_O43426 [peroxisome] → 1-phosphatidyl-1D-myo-inositol-4-phosphate [cytosol] + Pi [cytosol]

13999. (No5) (HMR_6552No5)
   pmet_HMR_6552 [cytosol] + 0.00026344 prot_P32019 [peroxisome] → 1-phosphatidyl-1D-myo-inositol-4-phosphate [cytosol] + Pi [cytosol]

14000. (No1) (HMR_6553No1)
   pmet_HMR_6553 [cytosol] + 2.86074e-07 prot_Q8N4L2 [peroxisome] → 1-phosphatidyl-1D-myo-inositol-5-phosphate [cytosol] + Pi [cytosol]

14001. (No1) (HMR_6587No1)
   1-phosphatidyl-1D-myo-inositol-5-phosphate [cytosol] + ATP [cytosol] + 0.0234339 prot_Q8NEB9 [peroxisome] → 1-phosphatidyl-myo-inositol-3,5-bisphosphate [cytosol] + ADP [cytosol]

14002. (No1) (HMR_8824No1)
   1-phosphatidyl-1D-myo-inositol-5-phosphate [cytosol] + ATP [cytosol] + 0.0234339 prot_Q8NEB9 [peroxisome] → ADP [cytosol] + phosphatidylinositol-3,5-bisphosphate [cytosol]

14003. (No2) (HMR_6553No2)
   pmet_HMR_6553 [cytosol] + 2.86074e-07 prot_Q86T03 [peroxisome] → 1-phosphatidyl-1D-myo-inositol-5-phosphate [cytosol] + Pi [cytosol]

14004. (No1) (HMR_6554No1)
   pmet_HMR_6554 [cytosol] + 7.78089e-07 prot_P48426 [peroxisome] → ADP [cytosol] + phosphatidylinositol-4,5-bisphosphate [cytosol]

14005. (No2) (HMR_6554No2)
   pmet_HMR_6554 [cytosol] + 7.78089e-07 prot_Q8TBX8 [peroxisome] → ADP [cytosol] + phosphatidylinositol-4,5-bisphosphate [cytosol]

14006. (No1) (HMR_6555No1)
   pmet_HMR_6555 [cytosol] + 7.78089e-07 prot_P42338 [peroxisome] → ADP [cytosol] + phosphatidylinositol-3,4,5-trisphosphate [cytosol]

14007. (No2) (HMR_6555No2)
   pmet_HMR_6555 [cytosol] + 7.78089e-07 prot_O00459 [peroxisome] → ADP [cytosol] + phosphatidylinositol-3,4,5-trisphosphate [cytosol]

14008. (No3) (HMR_6555No3)
   pmet_HMR_6555 [cytosol] + 2.80584e-05 prot_P48736 [peroxisome] → ADP [cytosol] + phosphatidylinositol-3,4,5-trisphosphate [cytosol]

14009. (No4) (HMR_6555No4)
   pmet_HMR_6555 [cytosol] + 7.78089e-07 prot_Q92569 [peroxisome] → ADP [cytosol] + phosphatidylinositol-3,4,5-trisphosphate [cytosol]

14010. (No5) (HMR_6555No5)
   pmet_HMR_6555 [cytosol] + 2.80584e-05 prot_P42336 [peroxisome] → ADP [cytosol] + phosphatidylinositol-3,4,5-trisphosphate [cytosol]

14011. (No6) (HMR_6555No6)
   pmet_HMR_6555 [cytosol] + 7.78089e-07 prot_Q9UBK5 [peroxisome] → ADP [cytosol] + phosphatidylinositol-3,4,5-trisphosphate [cytosol]

14012. (No7) (HMR_6555No7)
   7.78089e-07 prot_Q8WYR1 [peroxisome] + pmet_HMR_6555 [cytosol] → ADP [cytosol] + phosphatidylinositol-3,4,5-trisphosphate [cytosol]

14013. (No8) (HMR_6555No8)
   pmet_HMR_6555 [cytosol] + 7.78089e-07 prot_P27986 [peroxisome] → ADP [cytosol] + phosphatidylinositol-3,4,5-trisphosphate [cytosol]

14014. (No9) (HMR_6555No9)
   pmet_HMR_6555 [cytosol] + 7.78089e-07 prot_O00329 [peroxisome] → ADP [cytosol] + phosphatidylinositol-3,4,5-trisphosphate [cytosol]

14015. (No1) (HMR_6556No1)
   0.00231481 prot_Q6XPS3 [peroxisome] + pmet_HMR_6556 [cytosol] → phosphatidylinositol-4,5-bisphosphate [cytosol] + Pi [cytosol]

14016. (No2) (HMR_6556No2)
   0.00231481 prot_P60484 [peroxisome] + pmet_HMR_6556 [cytosol] → phosphatidylinositol-4,5-bisphosphate [cytosol] + Pi [cytosol]

14017. (No1) (HMR_6557No1)
   2.86074e-07 prot_Q9Y216 [peroxisome] + pmet_HMR_6557 [cytosol] → 1-phosphatidyl-1D-myo-inositol-3,4-bisphosphate [cytosol] + Pi [cytosol]

14018. (No2) (HMR_6557No2)
   0.000111962 prot_Q9NRX4 [peroxisome] + pmet_HMR_6557 [cytosol] → 1-phosphatidyl-1D-myo-inositol-3,4-bisphosphate [cytosol] + Pi [cytosol]

14019. (No3) (HMR_6557No3)
   2.86074e-07 prot_Q13613 [peroxisome] + pmet_HMR_6557 [cytosol] → 1-phosphatidyl-1D-myo-inositol-3,4-bisphosphate [cytosol] + Pi [cytosol]

14020. (No4) (HMR_6557No4)
   2.86074e-07 prot_Q13614 [peroxisome] + pmet_HMR_6557 [cytosol] → 1-phosphatidyl-1D-myo-inositol-3,4-bisphosphate [cytosol] + Pi [cytosol]

14021. (No5) (HMR_6557No5)
   2.86074e-07 prot_Q96EF0 [peroxisome] + pmet_HMR_6557 [cytosol] → 1-phosphatidyl-1D-myo-inositol-3,4-bisphosphate [cytosol] + Pi [cytosol]

14022. (No6) (HMR_6557No6)
   2.86074e-07 prot_Q63HR2 [peroxisome] + pmet_HMR_6557 [cytosol] → 1-phosphatidyl-1D-myo-inositol-3,4-bisphosphate [cytosol] + Pi [cytosol]